Organism: Rattus norvegicus
Category: Metabolic

Description:
A triglyceride (TG, triacylglycerol, TAG, or triacylglyceride) is an ester derived from glycerol and three fatty acids. Triglycerides are the main constituents of body fat in humans and other animals, as well as vegetable fat. They are also present in the blood to enable the bidirectional transference of adipose fat and blood glucose from the liver, and are a major component of human skin oils (Wikipedia). De novo biosynthesis of triglycerides is also known as the phosphatidic acid pathway, and it is mainly associated with the liver and adipose tissue. All membrane-localized enzymes are coloured dark green in the image. First, dihydroxyacetone phosphate (or glycerone phosphate) from glycolysis is used by the cytosolic enzyme glycerol-3-phosphate dehydrogenase [NAD(+)] to synthesize sn-glycerol 3-phosphate. Second, the mitochondrial outer membrane enzyme glycerol-3-phosphate acyltransferase esterifies an acyl-group to the sn-1 position of sn-glycerol 3-phosphate to form 1-acyl-sn-glycerol 3-phosphate (lysophosphatidic acid or LPA). The next three steps are localized to the endoplasmic reticulum membrane. The enzyme 1-acyl-sn-glycerol-3-phosphate acyltransferase converts LPA into phosphatidic acid (1,2-diacyl-sn-glycerol 3-phosphate) by esterifying an acyl-group to the sn-2 position of the glycerol backbone. Next, magnesium-dependent phosphatidate phosphatase catalyzes the conversion of phosphatidic acid into diacylglycerol. Last, the enzyme diacylglycerol O-acyltransferase synthesizes triacylglycerol from diacylglycerol and a fatty acyl-CoA.

Proteins:
Glycerol-3-phosphate dehydrogenase [NAD(+)] (Gpd1l, D3ZAP9); Glycerol-3-phosphate acyltransferase 2, mitochondrial (Gpat2, D3ZI76); 1-acylglycerol-3-phosphate O-acyltransferase 1; Lipin 2; Diacylglycerol O-acyltransferase 1 (Dgat1, Q9ERM3)

Metabolites:
Coenzyme A; DG(18:0/20:0/0:0); Dihydroxyacetone phosphate; Docosadienoyl-CoA; Eicosanoyl-CoA; Glycerol 3-phosphate; Hydrogen Ion; LPA(18:0/0:0); NAD; NADH; PA(18:0/20:0); Phosphate; Stearoyl-CoA; TG(18:0/20:0/22:2(13Z,16Z)); Water

Steps:
1. NADH + Dihydroxyacetone phosphate + Hydrogen Ion => NAD + Glycerol 3-phosphate; enzyme: Glycerol-3-phosphate dehydrogenase [NAD(+)], cytoplasmic (Gpd1l)
2. Stearoyl-CoA + Glycerol 3-phosphate => Coenzyme A + LPA(18:0/0:0); enzyme: Glycerol-3-phosphate acyltransferase 2, mitochondrial (Gpat2)
3. Transport: LPA(18:0/0:0) [Mitochondrial Outer Membrane] => LPA(18:0/0:0) [Endoplasmic Reticulum Membrane]
4. Eicosanoyl-CoA + LPA(18:0/0:0) => Coenzyme A + PA(18:0/20:0); enzyme: 1-acylglycerol-3-phosphate O-acyltransferase 1
5. PA(18:0/20:0) + Water => DG(18:0/20:0/0:0) + Phosphate; enzyme: Lipin 2
6. DG(18:0/20:0/0:0) + Docosadienoyl-CoA => Coenzyme A + TG(18:0/20:0/22:2(13Z,16Z)); enzyme: Diacylglycerol O-acyltransferase (Dgat1)

Linked pathways:
Glycolysis via Dihydroxyacetone phosphate

Pathway: De Novo Triacylglycerol Biosynthesis TG(18:0/20:0/22:2(13Z,16Z)) (SMP0089973, PW090993)